# Cardiolipin Biosynthesis CL(i-13:0/i-14:0/i-14:0/i-20:0) (SMP0057697, PW058622)

Organism: Homo sapiens
Category: Disease

## Summary
Cardiolipin (CL) is an important component of the inner mitochondrial membrane where it constitutes about 20% of the total lipid composition. It is essential for the optimal function of numerous enzymes that are involved in mitochondrial energy metabolism. (Wikipedia) Cardiolipin biosynthesis occurs mainly in the mitochondria, but there also exists an alternative synthesis route for CDP-diacylglycerol that takes place in the endoplasmic reticulum. This second route may supplement this pathway. All membrane-localized enzymes are coloured dark green in the image. First, dihydroxyacetone phosphate (or glycerone phosphate) from glycolysis is used by the cytosolic enzyme glycerol-3-phosphate dehydrogenase [NAD(+)] to synthesize sn-glycerol 3-phosphate. Second, the mitochondrial outer membrane enzyme glycerol-3-phosphate acyltransferase esterifies an acyl-group to the sn-1 position of sn-glycerol 3-phosphate to form 1-acyl-sn-glycerol 3-phosphate (lysophosphatidic acid or LPA). Third, the enzyme 1-acyl-sn-glycerol-3-phosphate acyltransferase converts LPA into phosphatidic acid (PA or 1,2-diacyl-sn-glycerol 3-phosphate) by esterifying an acyl-group to the sn-2 position of the glycerol backbone. PA is then transferred to the inner mitochondrial membrane to continue cardiolipin synthesis. Fourth, magnesium-dependent phosphatidate cytidylyltransferase catalyzes the conversion of PA into CDP-diacylglycerol. Fifth, CDP-diacylglycerol--glycerol-3-phosphate 3-phosphatidyltransferase synthesizes phosphatidylglycerophosphate (PGP). Sixth, phosphatidylglycerophosphatase and protein-tyrosine phosphatase dephosphorylates PGP to form phosphatidylglycerol (PG). Last, cardiolipin synthase catalyzes the synthesis of cardiolipin by transferring a phosphatidyl group from a second CDP-diacylglycerol to PG. It requires a divalent metal cation cofactor. Newly synthesized cardiolipins undergo remodeling, a process carried out by the enzyme tafazzin. A mutated tafazzin gene disrupts this post-synthetic remodeling and causes Barth syndrome (BTHS), an X-linked human disease (PMID: 16973164). BTHS patients seem to lack acyl specificity and consequently, many potential cardiolipin species can exist (PMID: 16226238).

## Reactions
1. NADH + Dihydroxyacetone phosphate + Hydrogen Ion => NAD + Glycerol 3-phosphate; enzyme: Glycerol-3-phosphate dehydrogenase [NAD(+)], cytoplasmic (GPD1)
2. Isotridecanoyl-CoA + Glycerol 3-phosphate => Coenzyme A + LPA(i-13:0/0:0); enzyme: Glycerol-3-phosphate acyltransferase 1, mitochondrial (GPAM)
3. LPA(i-13:0/0:0) + Isotetradecanoyl-CoA => Coenzyme A + PA(i-13:0/i-14:0); enzyme: 1-acyl-sn-glycerol-3-phosphate acyltransferase epsilon (AGPAT5)
4. Cytidine triphosphate + PA(i-13:0/i-14:0) => CDP-DG(i-13:0/i-14:0) + Pyrophosphate; enzyme: Phosphatidate cytidylyltransferase 2 (CDS2); EC 2.7.7.41
5. CDP-DG(i-13:0/i-14:0) + Glycerol 3-phosphate => Cytidine monophosphate + PGP(i-13:0/i-14:0); enzyme: CDP-diacylglycerol--glycerol-3-phosphate 3-phosphatidyltransferase, mitochondrial (PGS1); EC 2.7.8.5
6. Water + PGP(i-13:0/i-14:0) => Phosphate + PG(i-13:0/i-14:0); enzyme: Phosphatidylglycerophosphatase and protein-tyrosine phosphatase 1 (PTPMT1)
7. CDP-DG(i-14:0/i-20:0) + PG(i-13:0/i-14:0) => Cytidine monophosphate + CL(i-13:0/i-14:0/i-14:0/i-20:0); enzyme: Cardiolipin synthase (CRLS1)

## Linked pathways
Glycolysis via Dihydroxyacetone phosphate

## Proteins
Phosphatidate cytidylyltransferase 2 (CDS2, O95674); Cardiolipin synthase (CRLS1, Q9UJA2); CDP-diacylglycerol--glycerol-3-phosphate 3-phosphatidyltransferase, mitochondrial (PGS1, Q32NB8); Glycerol-3-phosphate acyltransferase 1, mitochondrial (GPAM, Q9HCL2); Glycerol-3-phosphate dehydrogenase [NAD(+)], cytoplasmic (GPD1, P21695); Phosphatidylglycerophosphatase and protein-tyrosine phosphatase 1 (PTPMT1, Q8WUK0); 1-acyl-sn-glycerol-3-phosphate acyltransferase epsilon (AGPAT5, Q9NUQ2)

## Metabolites
CDP-DG(i-13:0/i-14:0); CDP-DG(i-14:0/i-20:0); CL(i-13:0/i-14:0/i-14:0/i-20:0); Coenzyme A; Cytidine monophosphate; Cytidine triphosphate; Dihydroxyacetone phosphate; Glycerol 3-phosphate; Hydrogen Ion; Isotetradecanoyl-CoA; Isotridecanoyl-CoA; LPA(i-13:0/0:0); NAD; NADH; PA(i-13:0/i-14:0); PG(i-13:0/i-14:0); PGP(i-13:0/i-14:0); Phosphate; Pyrophosphate; Water

## References
PMID 16678169, PMID 21173190, PMID 22409430, PMID 18238778, PMID 16460752, PMID 24549054, PMID 7772607, PMID 14702039, PMID 17974005